Metabolic pathways - Clostridium baratii (part 5 of 5)
KEGG pathway cbv01100
Organism: Clostridium baratii (Prokaryotes > Bacteria > Clostridia > Clostridium)
Genes are placed on KEGG's reference pathway by orthology. The organism may not use every step.

[Further reactions]
- D-Tagatose 6-phosphate <=> D-Tagatose 1,6-bisphosphate. D-Tagatose 6-phosphate + ATP <=> D-Tagatose 1,6-bisphosphate + ADP (R03236, EC 2.7.1.11, 2.7.1.144). Catalysed by 6-phosphofructokinase 1: pfkA; tagatose 6-phosphate kinase: pfkB (U729_2182); ATP-dependent phosphofructokinase / diphosphate-dependent phosphofructokinase: U729_118, pfkA1.
- D-Tagatose 1,6-bisphosphate <=> D-Glyceraldehyde 3-phosphate. D-Tagatose 1,6-bisphosphate <=> Glycerone phosphate + D-Glyceraldehyde 3-phosphate (R01069, EC 4.1.2.40). Catalysed by tagatose 1,6-diphosphate aldolase GatY/KbaY: U729_1665, U729_2183.
- D-Tagatose 6-phosphate <=> D-Tagatose 1,6-bisphosphate. CTP + D-Tagatose 6-phosphate <=> CDP + D-Tagatose 1,6-bisphosphate (R03237, EC 2.7.1.11). Catalysed by 6-phosphofructokinase 1: pfkA.
- D-Tagatose 6-phosphate <=> D-Tagatose 1,6-bisphosphate. UTP + D-Tagatose 6-phosphate <=> UDP + D-Tagatose 1,6-bisphosphate (R03238, EC 2.7.1.11). Catalysed by 6-phosphofructokinase 1: pfkA.
- D-Tagatose 6-phosphate <=> D-Tagatose 1,6-bisphosphate. ITP + D-Tagatose 6-phosphate <=> IDP + D-Tagatose 1,6-bisphosphate (R03239, EC 2.7.1.11). Catalysed by 6-phosphofructokinase 1: pfkA.
- Glycerone <=> Glycerone phosphate. Phosphoenolpyruvate + Glycerone <=> Pyruvate + Glycerone phosphate (R01012, EC 2.7.1.121). Catalysed by phosphoenolpyruvate---glycerone phosphotransferase subunit DhaK: dhaK (U729_2235); phosphoenolpyruvate---glycerone phosphotransferase subunit DhaL: dhaL (U729_2236); phosphoenolpyruvate---glycerone phosphotransferase subunit DhaM: U729_2237.
- 4-Aminobutyraldehyde <=> 4-Aminobutanoate. 4-Aminobutyraldehyde + NADP+ + H2O <=> 4-Aminobutanoate + NADPH + H+ (R01986, EC 1.2.1.3). Catalysed by aldehyde dehydrogenase (NAD+): U729_1455.
- 4-Aminobutyraldehyde <=> 4-Aminobutanoate. 4-Aminobutyraldehyde + NAD+ + H2O <=> 4-Aminobutanoate + NADH + H+ (R02549, EC 1.2.1.3). Catalysed by aldehyde dehydrogenase (NAD+): U729_1455.
- Putrescine <=> N-Acetylputrescine. Acetyl-CoA + Putrescine <=> CoA + N-Acetylputrescine (R01154, EC 2.3.1.57). Catalysed by diamine N-acetyltransferase: bltD (U729_2398).
- 3'-Phosphoadenylyl sulfate <=> Adenylyl sulfate. 3'-Phosphoadenylyl sulfate + H2O <=> Adenylyl sulfate + Orthophosphate (R00508, EC 3.1.3.7). Catalysed by bifunctional oligoribonuclease and PAP phosphatase NrnA: U729_2785.
- Lactose <=> alpha-D-Glucose + D-Galactose. Lactose + H2O <=> alpha-D-Glucose + D-Galactose (R01678, EC 3.2.1.23). Catalysed by beta-galactosidase: U729_413.
- Lactose <=> Lactose 6'-phosphate. Protein N(pi)-phospho-L-histidine + Lactose <=> Protein histidine + Lactose 6'-phosphate (R04393, EC 2.7.1.207). Catalysed by lactose PTS system EIIA component: lacF (U729_2187); lactose PTS system EIICB component: lacE (U729_2188).
- Lactose 6'-phosphate <=> D-Galactose 6-phosphate. Lactose 6'-phosphate + H2O <=> beta-D-Glucose + D-Galactose 6-phosphate (R03256, EC 3.2.1.85). Catalysed by 6-phospho-beta-galactosidase: lacG (U729_2189).
- D-Galactose 6-phosphate <=> D-Tagatose 6-phosphate (R03240, EC 5.3.1.26). Catalysed by galactose-6-phosphate isomerase: lacB (U729_2184), lacA (U729_2185).
- Raffinose <=> Sucrose. Raffinose + H2O <=> D-Galactose + Sucrose (R01103, EC 3.2.1.22). Catalysed by alpha-galactosidase: U729_2414.
- Raffinose <=> Melibiose. Raffinose + H2O <=> Melibiose + D-Fructose (R02410, EC 3.2.1.26). Catalysed by beta-fructofuranosidase: U729_2057, U729_2343, U729_284.
- Melibiose <=> D-Glucose. Melibiose + H2O <=> D-Galactose + D-Glucose (R01101, EC 3.2.1.22). Catalysed by alpha-galactosidase: U729_2414.
- Stachyose <=> D-Gal alpha 1->6D-Gal alpha 1->6D-Glucose. Stachyose + H2O <=> D-Gal alpha 1->6D-Gal alpha 1->6D-Glucose + D-Fructose (R03635, EC 3.2.1.26). Catalysed by beta-fructofuranosidase: U729_2057, U729_2343, U729_284.
- D-Gal alpha 1->6D-Gal alpha 1->6D-Glucose <=> D-Galactose. D-Gal alpha 1->6D-Gal alpha 1->6D-Glucose + H2O <=> D-Galactose + Melibiose (R05549, EC 3.2.1.22). Catalysed by alpha-galactosidase: U729_2414.
- Raffinose <=> Stachyose. Stachyose + H2O <=> Raffinose + D-Galactose (R03634, EC 3.2.1.22). Catalysed by alpha-galactosidase: U729_2414.
- sn-Glycerol 3-phosphate <=> Glycerone phosphate. sn-Glycerol 3-phosphate + NAD+ <=> Glycerone phosphate + NADH + H+ (R00842, EC 1.1.1.94). Catalysed by glycerol-3-phosphate dehydrogenase (NAD(P)+): U729_2637.
- sn-Glycerol 3-phosphate <=> Glycerone phosphate. sn-Glycerol 3-phosphate + NADP+ <=> Glycerone phosphate + NADPH + H+ (R00844, EC 1.1.1.94). Catalysed by glycerol-3-phosphate dehydrogenase (NAD(P)+): U729_2637.
- sn-Glycerol 3-phosphate <=> Glycerol. ATP + Glycerol <=> ADP + sn-Glycerol 3-phosphate (R00847, EC 2.7.1.30). Catalysed by glycerol kinase: glpK (U729_582).
- sn-Glycerol 3-phosphate <=> Glycerone phosphate. sn-Glycerol 3-phosphate + FAD <=> Glycerone phosphate + FADH2 (R00848, EC 1.1.5.3). Catalysed by glycerol-3-phosphate dehydrogenase: U729_2238, U729_2373, U729_581.
- 1,2-Diacyl-sn-glycerol <=> Phosphatidate. ATP + 1,2-Diacyl-sn-glycerol <=> ADP + Phosphatidate (R02240, EC 2.7.1.107). Catalysed by diacylglycerol kinase (ATP): U729_35.
- 1,2-Diacyl-sn-glycerol <=> 3-D-Glucosyl-1,2-diacylglycerol. UDP-glucose + 1,2-Diacyl-sn-glycerol <=> UDP + 3-D-Glucosyl-1,2-diacylglycerol (R02689, EC 2.4.1.315). Catalysed by processive 1,2-diacylglycerol beta-glucosyltransferase: U729_1610.
- 3-D-Glucosyl-1,2-diacylglycerol <=> Diglucosyldiacylglycerol. 3-D-Glucosyl-1,2-diacylglycerol + UDP-glucose <=> Diglucosyldiacylglycerol + UDP (R04377, EC 2.4.1.315). Catalysed by processive 1,2-diacylglycerol beta-glucosyltransferase: U729_1610.
- Diglucosyldiacylglycerol <=> Glycerophosphoglycoglycerolipid. Phosphatidylglycerol + Diglucosyldiacylglycerol <=> 1,2-Diacyl-sn-glycerol + Glycerophosphoglycoglycerolipid (R05081, EC 2.7.8.20). Catalysed by lipoteichoic acid synthase: U729_1569, U729_856, U729_857.
- alpha-Kojibiosyldiacylglycerol <=> Glycerophosphoglycoglycerolipid. Phosphatidylglycerol + alpha-Kojibiosyldiacylglycerol <=> 1,2-Diacyl-sn-glycerol + Glycerophosphoglycoglycerolipid (R10849, EC 2.7.8.20). Catalysed by lipoteichoic acid synthase: U729_1569, U729_856, U729_857.
- N-Acetyl-D-glucosamine 6-phosphate <=> D-Glucosamine 6-phosphate. N-Acetyl-D-glucosamine 6-phosphate + H2O <=> D-Glucosamine 6-phosphate + Acetate (R02059, EC 3.5.1.25). Catalysed by N-acetylglucosamine-6-phosphate deacetylase: nagA (U729_1653).
- N-Acetyl-D-glucosamine 6-phosphate <=> N-Acetyl-D-mannosamine 6-phosphate (R02087, EC 5.1.3.9). Catalysed by N-acylglucosamine-6-phosphate 2-epimerase: U729_2261.
- N-Acetyl-D-glucosamine 6-phosphate <=> N-Acetylmuramic acid 6-phosphate. (R)-Lactate + N-Acetyl-D-glucosamine 6-phosphate <=> N-Acetylmuramic acid 6-phosphate + H2O (R08555, EC 4.2.1.126). Catalysed by N-acetylmuramic acid 6-phosphate etherase: murQ (U729_653).
- Ethylene glycol <=> Glycolaldehyde. Ethylene glycol + NAD+ <=> Glycolaldehyde + NADH + H+ (R01781, EC 1.1.1.77). Catalysed by lactaldehyde reductase: fucO (U729_293).
- Lactosylceramide <=> Globotriaosylceramide. H2O + Globotriaosylceramide <=> D-Galactose + Lactosylceramide (R05961, EC 3.2.1.22). Catalysed by alpha-galactosidase: U729_2414.
- 5-Dehydro-4-deoxy-D-glucuronate <=> (4S)-4,6-Dihydroxy-2,5-dioxohexanoate (R04383, EC 5.3.1.17). Catalysed by 4-deoxy-L-threo-5-hexosulose-uronate ketol-isomerase: kduI1 (U729_2509), kduI1 (U729_2959).
- CDP-diacylglycerol <=> Phosphatidylglycerophosphate. CDP-diacylglycerol + sn-Glycerol 3-phosphate <=> CMP + Phosphatidylglycerophosphate (R01801, EC 2.7.8.5). Catalysed by CDP-diacylglycerol---glycerol-3-phosphate 3-phosphatidyltransferase: pgsA (U729_2774).
- Cardiolipin <=> Phosphatidylglycerol. 2 Phosphatidylglycerol <=> Cardiolipin + Glycerol (R07390, EC 2.7.8.-). Catalysed by cardiolipin synthase A/B: cls (U729_425), cls (U729_634).
- D-Glucose 6-phosphate <=> D-Glucose. ATP + D-Glucose <=> ADP + D-Glucose 6-phosphate (R00299, EC 2.7.1.2). Catalysed by glucokinase: U729_705, U729_848.
- D-Glucose 6-phosphate <=> D-Fructose 6-phosphate (R00771, EC 5.3.1.9). Catalysed by glucose-6-phosphate isomerase: pgi.
- Lactosylceramide <=> Glucosylceramide. Lactosylceramide + H2O <=> Glucosylceramide + D-Galactose (R03355, EC 3.2.1.23). Catalysed by beta-galactosidase: U729_413.
- Cys-Gly <=> Glycine + L-Cysteine. Cys-Gly + H2O <=> L-Cysteine + Glycine (R00899, EC 3.4.11.1, 3.4.13.-). Catalysed by leucyl aminopeptidase: U729_1240; dipeptidase D: pepD (U729_1701), pepD (U729_2904).
- R-S-Cysteinylglycine <=> S-Substituted L-cysteine. R-S-Cysteinylglycine + H2O <=> S-Substituted L-cysteine + Glycine (R04951, EC 3.4.11.1, 3.4.13.-). Catalysed by leucyl aminopeptidase: U729_1240; dipeptidase D: pepD.
- L-Fucose <=> L-Fuculose (R03163, EC 5.3.1.25, 5.3.1.3). Catalysed by L-fucose/D-arabinose isomerase: fucI (U729_291).
- L-Fuculose 1-phosphate <=> Glycerone phosphate. L-Fuculose 1-phosphate <=> Glycerone phosphate + (S)-Lactaldehyde (R02262, EC 4.1.2.17). Catalysed by L-fuculose-phosphate aldolase: U729_288.
- Nitroalkane <=> Nitrite. Ethylnitronate + Oxygen + Reduced FMN <=> Acetaldehyde + Nitrite + FMN + H2O (R00025, EC 1.13.12.16). Catalysed by nitronate monooxygenase: U729_1683.
- 4-Hydroxy-2-oxoglutarate <=> Glyoxylate. 4-Hydroxy-2-oxoglutarate <=> Pyruvate + Glyoxylate (R00470, EC 4.1.3.42). Catalysed by 2-dehydro-3-deoxyphosphogluconate aldolase / (4S)-4-hydroxy-2-oxoglutarate aldolase: eda.
- L-Asparagine <=> L-Aspartate. ATP + L-Aspartate + Ammonia <=> AMP + Diphosphate + L-Asparagine (R00483, EC 6.3.1.1). Catalysed by aspartate--ammonia ligase: asnA (U729_2037).
- L-Asparagine <=> L-Aspartate. L-Asparagine + H2O <=> L-Aspartate + Ammonia (R00485, EC 3.5.1.1). Catalysed by L-asparaginase: U729_2853.
- L-Asparagine <=> L-Aspartate. ATP + L-Aspartate + L-Glutamine + H2O <=> AMP + Diphosphate + L-Asparagine + L-Glutamate (R00578, EC 6.3.5.4). Catalysed by asparagine synthase (glutamine-hydrolysing): asnB (U729_676).
- ITP <=> IMP. ITP + H2O <=> IMP + Diphosphate (R00720, EC 3.6.1.66). Catalysed by XTP/dITP diphosphohydrolase: rdgB.
- ITP <=> IDP. ATP + IDP <=> ADP + ITP (R00722, EC 2.7.4.6). Catalysed by nucleoside-diphosphate kinase: ndk.
- Maltose 6'-phosphate <=> D-Glucose 6-phosphate. H2O + Maltose 6'-phosphate <=> D-Glucose + D-Glucose 6-phosphate (R00838, EC 3.2.1.122). Catalysed by maltose-6'-phosphate glucosidase: malH.
- D-Ribose <=> D-Ribose 5-phosphate. ATP + D-Ribose <=> ADP + D-Ribose 5-phosphate (R01051, EC 2.7.1.15). Catalysed by ribokinase: rbsK (U729_2347).
- ADP-ribose <=> D-Ribose 5-phosphate. ADP-ribose + H2O <=> AMP + D-Ribose 5-phosphate (R01054, EC 3.6.1.13, 3.6.1.-). Catalysed by ADP-ribose diphosphatase: U729_1844, U729_2675.
- Histamine <=> L-Histidine. L-Histidine <=> Histamine + CO2 (R01167, EC 4.1.1.22). Catalysed by histidine decarboxylase: U729_2405.
- Butanal <=> Butanoyl-CoA. Butanal + CoA + NAD+ <=> Butanoyl-CoA + NADH + H+ (R01172, EC 1.2.1.10). Catalysed by acetaldehyde dehydrogenase (acetylating): U729_808.
- Butanoylphosphate <=> Butanoyl-CoA. Butanoyl-CoA + Orthophosphate <=> CoA + Butanoylphosphate (R01174, EC 2.3.1.19). Catalysed by phosphate butyryltransferase: ptb (U729_1408).
- O-Acetyl-L-homoserine <=> L-Homocysteine. O-Acetyl-L-homoserine + Hydrogen sulfide <=> L-Homocysteine + Acetate (R01287, EC 2.5.1.49). Catalysed by O-acetylhomoserine (thiol)-lyase: U729_1445.
- Cob(I)alamin <=> Cobamide coenzyme. ATP + Cob(I)alamin <=> Triphosphate + Cobamide coenzyme (R01492, EC 2.5.1.17). Catalysed by cob(I)alamin adenosyltransferase: U729_246.
- Butanoylphosphate <=> Butanoic acid. ATP + Butanoic acid <=> ADP + Butanoylphosphate (R01688, EC 2.7.2.7). Catalysed by butyrate kinase: buk (U729_1409).
- (R)-S-Lactoylglutathione <=> (R)-Lactate. (R)-S-Lactoylglutathione + H2O <=> Glutathione + (R)-Lactate (R01736, EC 3.1.2.6). Catalysed by hydroxyacylglutathione hydrolase: U729_3015.
- O-Acetyl-L-homoserine <=> L-Homoserine. Acetyl-CoA + L-Homoserine <=> CoA + O-Acetyl-L-homoserine (R01776, EC 2.3.1.31). Catalysed by homoserine O-succinyltransferase/O-acetyltransferase: metA.
- O-Acetyl-L-homoserine <=> L-Homocysteine. O-Acetyl-L-homoserine + Thiosulfate + Thioredoxin + H+ <=> L-Homocysteine + Sulfite + Thioredoxin disulfide + Acetate (R02026). Catalysed by O-acetylhomoserine (thiol)-lyase: U729_1445.
- Imidazole-4-acetaldehyde <=> Imidazole-4-acetate. Imidazole-4-acetaldehyde + NAD+ + H2O <=> Imidazole-4-acetate + NADH + H+ (R04065, EC 1.2.1.3). Catalysed by aldehyde dehydrogenase (NAD+): U729_1455.
- Propane-1,2-diol <=> (S)-Lactaldehyde. Propane-1,2-diol + NAD+ <=> (S)-Lactaldehyde + NADH + H+ (R02257, EC 1.1.1.77). Catalysed by lactaldehyde reductase: fucO.
- Nicotinamide-beta-riboside <=> Nicotinamide. Nicotinamide-beta-riboside + Orthophosphate <=> Nicotinamide + alpha-D-Ribose 1-phosphate (R02294, EC 2.4.2.1). Catalysed by purine-nucleoside phosphorylase: U729_1252; purine-nucleoside phosphorylase: deoD.
- Nicotinamide D-ribonucleotide <=> NAD+. NAD+ + H2O <=> AMP + Nicotinamide D-ribonucleotide (R00103, EC 3.6.1.22). Catalysed by NAD+ diphosphatase: U729_610.
- Nicotinamide D-ribonucleotide <=> NAD+. ATP + Nicotinamide D-ribonucleotide <=> Diphosphate + NAD+ (R00137, EC 2.7.7.18). Catalysed by nicotinate-nucleotide adenylyltransferase: nadD.
- Propane-1-ol <=> Propanal. Propane-1-ol + NAD+ <=> Propanal + NADH + H+ (R02377, EC 1.1.1.202). Catalysed by 1,3-propanediol dehydrogenase: dhaT (U729_86).
- L-Rhamnulose <=> L-Rhamnulose 1-phosphate. ATP + L-Rhamnulose <=> ADP + L-Rhamnulose 1-phosphate (R03014, EC 2.7.1.5). Catalysed by rhamnulokinase: U729_290.
- Deoxycytidine <=> Deoxyuridine. Deoxycytidine + H2O <=> Deoxyuridine + Ammonia (R02485, EC 3.5.4.5). Catalysed by cytidine deaminase: cdd.
- Deoxyuridine <=> dUMP. ATP + Deoxyuridine <=> ADP + dUMP (R02099, EC 2.7.1.21). Catalysed by thymidine kinase: U729_1612.
- Deoxyuridine <=> Uracil. Deoxyuridine + Orthophosphate <=> Uracil + 2-Deoxy-D-ribose 1-phosphate (R02484, EC 2.4.2.2, 2.4.2.3, 2.4.2.1). Catalysed by pyrimidine-nucleoside phosphorylase: pdp; uridine phosphorylase: udp; purine-nucleoside phosphorylase: U729_1252; purine-nucleoside phosphorylase: deoD.
- (R)-S-Lactoylglutathione <=> Methylglyoxal. (R)-S-Lactoylglutathione <=> Glutathione + Methylglyoxal (R02530, EC 4.4.1.5). Catalysed by lactoylglutathione lyase: U729_2196, U729_683.
- beta-D-Fructose 6-phosphate <=> alpha-D-Glucose 6-phosphate. alpha-D-Glucose 6-phosphate <=> beta-D-Fructose 6-phosphate (R02740, EC 5.3.1.9). Catalysed by glucose-6-phosphate isomerase: pgi.
- 2-Deoxy-D-ribose 1-phosphate <=> 2-Deoxy-D-ribose 5-phosphate (R02749, EC 5.4.2.7). Catalysed by phosphopentomutase: deoB.
- 2-Deoxy-D-ribose 5-phosphate <=> D-Glyceraldehyde 3-phosphate. 2-Deoxy-D-ribose 5-phosphate <=> D-Glyceraldehyde 3-phosphate + Acetaldehyde (R01066, EC 4.1.2.4). Catalysed by deoxyribose-phosphate aldolase: deoC (U729_67).
- 2-Deoxy-D-ribose 5-phosphate <=> Deoxyribose. 2-Deoxy-D-ribose 5-phosphate + ADP <=> Deoxyribose + ATP (R02750, EC 2.7.1.15). Catalysed by ribokinase: rbsK.
- 3-Oxoacyl-[acyl-carrier protein] <=> (3R)-3-Hydroxyacyl-[acyl-carrier protein]. (3R)-3-Hydroxyacyl-[acyl-carrier protein] + NADP+ <=> 3-Oxoacyl-[acyl-carrier protein] + NADPH + H+ (R02767, EC 1.1.1.100). Catalysed by 3-oxoacyl-[acyl-carrier protein] reductase: fabG, U729_2934.
- (3R)-3-Hydroxyacyl-[acyl-carrier protein] <=> trans-2,3-Dehydroacyl-[acyl-carrier protein]. (3R)-3-Hydroxyacyl-[acyl-carrier protein] <=> trans-2,3-Dehydroacyl-[acyl-carrier protein] + H2O (R10208, EC 4.2.1.59). Catalysed by 3-hydroxyacyl-[acyl-carrier-protein] dehydratase: fabZ.
- UDP-N-acetylmuramoyl-L-alanine <=> UDP-N-acetylmuramoyl-L-alanyl-D-glutamate. ATP + UDP-N-acetylmuramoyl-L-alanine + D-Glutamate <=> ADP + Orthophosphate + UDP-N-acetylmuramoyl-L-alanyl-D-glutamate (R02783, EC 6.3.2.9). Catalysed by UDP-N-acetylmuramoylalanine--D-glutamate ligase: murD (U729_1292).
- UDP-N-acetylmuramoyl-L-alanyl-gamma-D-glutamyl-L-lysine <=> UDPMurNAc(oyl-L-Ala-D-gamma-Glu-L-Lys-D-Ala-D-Ala). ATP + UDP-N-acetylmuramoyl-L-alanyl-gamma-D-glutamyl-L-lysine + D-Alanyl-D-alanine <=> ADP + Orthophosphate + UDPMurNAc(oyl-L-Ala-D-gamma-Glu-L-Lys-D-Ala-D-Ala) (R04573, EC 6.3.2.10). Catalysed by UDP-N-acetylmuramoyl-tripeptide--D-alanyl-D-alanine ligase: murF.
- UDPMurNAc(oyl-L-Ala-D-gamma-Glu-L-Lys-D-Ala-D-Ala) <=> MurAc(oyl-L-Ala-D-gamma-Glu-L-Lys-D-Ala-D-Ala)-diphospho-undecaprenol. UDPMurNAc(oyl-L-Ala-D-gamma-Glu-L-Lys-D-Ala-D-Ala) + di-trans,poly-cis-Undecaprenyl phosphate <=> UMP + MurAc(oyl-L-Ala-D-gamma-Glu-L-Lys-D-Ala-D-Ala)-diphospho-undecaprenol (R05629, EC 2.7.8.13). Catalysed by phospho-N-acetylmuramoyl-pentapeptide-transferase: mraY.
- MurAc(oyl-L-Ala-D-gamma-Glu-L-Lys-D-Ala-D-Ala)-diphospho-undecaprenol <=> Undecaprenyl-diphospho-N-acetylmuramoyl-(N-acetylglucosamine)-L-alanyl-gamma-D-glutamyl-L-lysyl-D-alanyl-D-alanine. MurAc(oyl-L-Ala-D-gamma-Glu-L-Lys-D-Ala-D-Ala)-diphospho-undecaprenol + UDP-N-acetyl-alpha-D-glucosamine <=> Undecaprenyl-diphospho-N-acetylmuramoyl-(N-acetylglucosamine)-L-alanyl-gamma-D-glutamyl-L-lysyl-D-alanyl-D-alanine + UDP (R05662, EC 2.4.1.227). Catalysed by UDP-N-acetylglucosamine--N-acetylmuramyl-(pentapeptide) pyrophosphoryl-undecaprenol N-acetylglucosamine transferase: murG.
- Undecaprenyl-diphospho-N-acetylmuramoyl-(N-acetylglucosamine)-L-alanyl-gamma-D-glutamyl-L-lysyl-D-alanyl-D-alanine <=> Undecaprenyl-diphospho-N-acetylmuramoyl-(N-acetylglucosamine)-L-alanyl-D-isoglutaminyl-L-lysyl-D-alanyl-D-alanine. ATP + Undecaprenyl-diphospho-N-acetylmuramoyl-(N-acetylglucosamine)-L-alanyl-gamma-D-glutamyl-L-lysyl-D-alanyl-D-alanine + Ammonia <=> ADP + Orthophosphate + Undecaprenyl-diphospho-N-acetylmuramoyl-(N-acetylglucosamine)-L-alanyl-D-isoglutaminyl-L-lysyl-D-alanyl-D-alanine (R05030, EC 6.3.5.13). Catalysed by lipid II isoglutaminyl synthase (glutamine-hydrolysing): U729_2017; lipid II isoglutaminyl synthase (glutamine-hydrolysing): U729_2018.
- XTP <=> Xanthosine 5'-phosphate. XTP + H2O <=> Xanthosine 5'-phosphate + Diphosphate (R02720, EC 3.6.1.66). Catalysed by XTP/dITP diphosphohydrolase: rdgB.
- Pantetheine <=> Pantetheine 4'-phosphate. ATP + Pantetheine <=> ADP + Pantetheine 4'-phosphate (R02971, EC 2.7.1.33). Catalysed by type III pantothenate kinase: coaX.
- 3-Mercaptolactate <=> Mercaptopyruvate. 3-Mercaptolactate + NAD+ <=> Mercaptopyruvate + NADH + H+ (R03104, EC 1.1.1.27). Catalysed by L-lactate dehydrogenase: U729_2036, U729_878.
- UDP-N-acetylmuramoyl-L-alanine <=> UDP-N-acetylmuramate. ATP + UDP-N-acetylmuramate + L-Alanine <=> ADP + Orthophosphate + UDP-N-acetylmuramoyl-L-alanine (R03193, EC 6.3.2.8). Catalysed by UDP-N-acetylmuramate--alanine ligase: murC (U729_1254).
- 4-Trimethylammoniobutanal <=> 4-Trimethylammoniobutanoate. 4-Trimethylammoniobutanal + NAD+ + H2O <=> 4-Trimethylammoniobutanoate + NADH + H+ (R03283, EC 1.2.1.3). Catalysed by aldehyde dehydrogenase (NAD+): U729_1455.
- 2',3'-Cyclic AMP <=> 3'-AMP. 2',3'-Cyclic AMP + H2O <=> 3'-AMP (R03537, EC 3.1.4.16). Catalysed by 2',3'-cyclic-nucleotide 2'-phosphodiesterase / 3'-nucleotidase: U729_2172.
- 3'-AMP <=> Adenosine. 3'-AMP + H2O <=> Adenosine + Orthophosphate (R01562, EC 3.1.3.6). Catalysed by 2',3'-cyclic-nucleotide 2'-phosphodiesterase / 3'-nucleotidase: U729_2172.
- 2',3'-Cyclic UMP <=> 3'-UMP. 2',3'-Cyclic UMP + H2O <=> 3'-UMP (R03538, EC 3.1.4.16). Catalysed by 2',3'-cyclic-nucleotide 2'-phosphodiesterase / 3'-nucleotidase: U729_2172.
- 3'-UMP <=> Uridine. 3'-UMP + H2O <=> Uridine + Orthophosphate (R01877, EC 3.1.3.6). Catalysed by 2',3'-cyclic-nucleotide 2'-phosphodiesterase / 3'-nucleotidase: U729_2172.
- Butanal <=> 1-Butanol. Butanal + NADH + H+ <=> 1-Butanol + NAD+ (R03544, EC 1.1.1.-). Catalysed by butanol dehydrogenase: bdhA (U729_104).
- Butanal <=> 1-Butanol. Butanal + NADPH + H+ <=> 1-Butanol + NADP+ (R03545, EC 1.1.1.-). Catalysed by butanol dehydrogenase: bdhA.
- Carbamate <=> Carbamoyl phosphate. ATP + Carbamate <=> ADP + Carbamoyl phosphate (R01395, EC 6.3.5.5). Catalysed by carbamoyl-phosphate synthase large subunit: carB; carbamoyl-phosphate synthase small subunit: carA.
- D-Allose 6-phosphate <=> D-Allulose 6-phosphate (R09030, EC 5.3.1.6). Catalysed by ribose 5-phosphate isomerase B: rpiB.
- Glutaminyl-tRNA <=> L-Glutamine. ATP + L-Glutamine + tRNA(Gln) <=> AMP + Diphosphate + Glutaminyl-tRNA (R03652, EC 6.1.1.18). Catalysed by glutaminyl-tRNA synthetase: glnS (U729_1502).
- L-Glutamyl-tRNA(Gln) <=> L-Glutamate. ATP + L-Glutamate + tRNA(Gln) <=> AMP + Diphosphate + L-Glutamyl-tRNA(Gln) (R03651, EC 6.1.1.24). Catalysed by nondiscriminating glutamyl-tRNA synthetase: gltX.
- 2',3'-Cyclic CMP <=> 3'-CMP. 2',3'-Cyclic CMP + H2O <=> 3'-CMP (R03929, EC 3.1.4.16). Catalysed by 2',3'-cyclic-nucleotide 2'-phosphodiesterase / 3'-nucleotidase: U729_2172.
- 3'-CMP <=> Cytidine. 3'-CMP + H2O <=> Cytidine + Orthophosphate (R02370, EC 3.1.3.6). Catalysed by 2',3'-cyclic-nucleotide 2'-phosphodiesterase / 3'-nucleotidase: U729_2172.
- 2-Aminoethylphosphonate <=> Phosphonoacetaldehyde. 2-Aminoethylphosphonate + Pyruvate <=> Phosphonoacetaldehyde + L-Alanine (R04152, EC 2.6.1.37). Catalysed by 2-aminoethylphosphonate-pyruvate transaminase: phnW (U729_678).
- alpha-D-Galactosyl-(1->4)-beta-D-galactosyl-(1->4)-beta-D-glucosyl-(1<->1)-ceramide <=> Lactosylceramide. alpha-D-Galactosyl-(1->4)-beta-D-galactosyl-(1->4)-beta-D-glucosyl-(1<->1)-ceramide + H2O <=> D-Galactose + Lactosylceramide (R03618, EC 3.2.1.22). Catalysed by alpha-galactosidase: U729_2414.
- 2-Methylbut-2-enoyl-CoA <=> (S)-2-Methylbutanoyl-CoA. (S)-2-Methylbutanoyl-CoA + Acceptor <=> 2-Methylbut-2-enoyl-CoA + Reduced acceptor (R03172, EC 1.3.8.1). Catalysed by butyryl-CoA dehydrogenase: U729_1464.
- O-1-Alk-1-enyl-2-acyl-sn-glycero-3-phosphoethanolamine <=> 1-Alkenyl-2-acylglycerol. O-1-Alk-1-enyl-2-acyl-sn-glycero-3-phosphoethanolamine + H2O <=> 1-Alkenyl-2-acylglycerol + Ethanolamine phosphate (R07381, EC 3.1.4.3). Catalysed by phospholipase C / alpha-toxin: plc.
- 5-Hydroxyindoleacetaldehyde <=> 5-Hydroxyindoleacetate. 5-Hydroxyindoleacetaldehyde + NAD+ + H2O <=> 5-Hydroxyindoleacetate + H+ + NADH (R04903, EC 1.2.1.3). Catalysed by aldehyde dehydrogenase (NAD+): U729_1455.
- L-Selenocystathionine <=> Selenohomocysteine. L-Selenocystathionine + H2O <=> Selenohomocysteine + Ammonia + Pyruvate (R04941, EC 4.4.1.13). Catalysed by cysteine-S-conjugate beta-lyase: U729_1004, U729_915.
- Selenohomocysteine <=> L-Selenomethionine. Selenohomocysteine + 5-Methyltetrahydropteroyltri-L-glutamate <=> L-Selenomethionine + Tetrahydropteroyltri-L-glutamate (R09365, EC 2.1.1.13). Catalysed by 5-methyltetrahydrofolate--homocysteine methyltransferase: U729_1924.
- L-Selenomethionine <=> Selenomethionyl-tRNA(Met). ATP + L-Selenomethionine + tRNA(Met) <=> AMP + Diphosphate + Selenomethionyl-tRNA(Met) (R04773, EC 6.1.1.10). Catalysed by methionyl-tRNA synthetase: metG (U729_1219), U729_1220.
- 2',3'-Cyclic GMP <=> Guanosine 3'-phosphate. 2',3'-Cyclic GMP + H2O <=> Guanosine 3'-phosphate (R05135, EC 3.1.4.16). Catalysed by 2',3'-cyclic-nucleotide 2'-phosphodiesterase / 3'-nucleotidase: U729_2172.
- Guanosine 3'-phosphate <=> Guanosine. Guanosine 3'-phosphate + H2O <=> Guanosine + Orthophosphate (R02148, EC 3.1.3.6). Catalysed by 2',3'-cyclic-nucleotide 2'-phosphodiesterase / 3'-nucleotidase: U729_2172.
- trans-3-Chloroacrylic acid <=> trans-3-Chloroallyl aldehyde. trans-3-Chloroallyl aldehyde + H2O <=> trans-3-Chloroacrylic acid + 2 H+ (R05237, EC 1.2.1.3). Catalysed by aldehyde dehydrogenase (NAD+): U729_1455.
- cis-3-Chloroacrylic acid <=> cis-3-Chloroallyl aldehyde. cis-3-Chloroallyl aldehyde + H2O <=> cis-3-Chloroacrylic acid + 2 H+ (R05238, EC 1.2.1.3). Catalysed by aldehyde dehydrogenase (NAD+): U729_1455.
- Chloroacetic acid <=> Chloroacetaldehyde. Chloroacetaldehyde + NAD+ + H2O <=> Chloroacetic acid + NADH + H+ (R05286, EC 1.2.1.3). Catalysed by aldehyde dehydrogenase (NAD+): U729_1455.
- Chloroacetic acid <=> Glycolate. Chloroacetic acid + H2O <=> Glycolate + Hydrochloric acid (R05287, EC 3.8.1.2). Catalysed by 2-haloacid dehalogenase: U729_2121.
- Cobalt-precorrin 3 <=> Cobalt-precorrin 4. Cobalt-precorrin 3 + S-Adenosyl-L-methionine <=> Cobalt-precorrin 4 + S-Adenosyl-L-homocysteine (R05809, EC 2.1.1.131). Catalysed by precorrin-3B C17-methyltransferase / cobalt-factor III methyltransferase: cbiH.
- (R)-Lipoate <=> Lipoyl-AMP. ATP + (R)-Lipoate <=> Diphosphate + Lipoyl-AMP (R07770, EC 6.3.1.20). Catalysed by lipoate---protein ligase: U729_2128.
- N-Acetyl-D-galactosamine <=> N-Acetyl-D-galactosamine 6-phosphate. N-Acetyl-D-galactosamine + Protein N(pi)-phospho-L-histidine <=> N-Acetyl-D-galactosamine 6-phosphate + Protein histidine (R08366, EC 2.7.1.-). Catalysed by N-acetylgalactosamine PTS system EIIA component: U729_2954; N-acetylgalactosamine PTS system EIIB component: U729_2957; N-acetylgalactosamine PTS system EIIC component: U729_2956; N-acetylgalactosamine PTS system EIID component: U729_2955.
- D-Galactosamine <=> D-Galactosamine 6-phosphate. D-Galactosamine + Protein N(pi)-phospho-L-histidine <=> D-Galactosamine 6-phosphate + Protein histidine (R08367, EC 2.7.1.-). Catalysed by N-acetylgalactosamine PTS system EIIA component: U729_2954.
- scyllo-Inositol <=> 2,4,6/3,5-Pentahydroxycyclohexanone. scyllo-Inositol + NADP+ <=> 2,4,6/3,5-Pentahydroxycyclohexanone + NADPH + H+ (R09954, EC 1.1.1.-). Catalysed by scyllo-inositol 2-dehydrogenase (NADP+): U729_1677.
- (S)-2-Aminobutanoate <=> 2-Oxobutanoate. (S)-2-Aminobutanoate + 2-Oxoglutarate <=> 2-Oxobutanoate + L-Glutamate (R10991, EC 2.6.1.42). Catalysed by branched-chain amino acid aminotransferase: ilvE.
- (S)-2-Aminobutanoate <=> 2-Oxobutanoate. L-Alanine + 2-Oxobutanoate <=> Pyruvate + (S)-2-Aminobutanoate (R10992, EC 2.6.1.44). Catalysed by alanine-glyoxylate transaminase / (R)-3-amino-2-methylpropionate-pyruvate transaminase: U729_2097.
- (S)-2-Aminobutanoate <=> gamma-L-Glutamyl-L-2-aminobutyrate. ATP + L-Glutamate + (S)-2-Aminobutanoate <=> ADP + Orthophosphate + gamma-L-Glutamyl-L-2-aminobutyrate (R10993, EC 6.3.2.2). Catalysed by glutamate---cysteine ligase: gshAB.
- (R)-Lipoate <=> Enzyme N6-(lipoyl)lysine. ATP + (R)-Lipoate + [Lipoyl-carrier protein]-L-lysine <=> Protein N6-(lipoyl)lysine + AMP + Diphosphate (R11143, EC 6.3.1.20). Catalysed by lipoate---protein ligase: U729_2128.
- Acyl-[acyl-carrier protein] <=> Acyl phosphate. Acyl-[acyl-carrier protein] + Orthophosphate <=> Acyl phosphate + Acyl-carrier protein (R12240, EC 2.3.1.274). Catalysed by phosphate acyltransferase: plsX (U729_2822).
- (R)-Lipoate <=> Lipoylprotein. ATP + (R)-Lipoate + Glycine cleavage system H <=> Lipoylprotein + AMP + Diphosphate (R12433, EC 6.3.1.20). Catalysed by lipoate---protein ligase: U729_2128.
- Dihydrolipoate <=> Dihydrolipoyl-AMP. ATP + Dihydrolipoate <=> Dihydrolipoyl-AMP + Diphosphate (R12434). Catalysed by lipoate---protein ligase: U729_2128.
- Acyl-[acyl-carrier protein] + Malonyl-[acyl-carrier protein] <=> 3-Oxoacyl-[acyl-carrier protein] + CO2 + Acyl-carrier protein (R02768, EC 2.3.1.179). Catalysed by 3-oxoacyl-[acyl-carrier-protein] synthase II: fabF.

[Other genes on the map]
- U729_1910: ATP synthase B/B' CF family protein [K02107]
- U729_1623: ATP synthase A chain family protein [K02108]
- atpF (U729_1625): ATP synthase F0, B subunit [K02109]
- atpE (U729_1624): ATP synthase F0, C subunit [K02110]
- atpA (U729_1627): ATP synthase F1, alpha subunit [K02111; EC 7.1.2.2, 7.2.2.1]
- atpD (U729_1629): ATP synthase F1, beta subunit [K02112; EC 7.1.2.2, 7.2.2.1]
- atpH (U729_1626): ATP synthase F1, delta subunit [K02113]
- U729_1630: ATP synthase, Delta/Epsilon chain, beta-sandwich domain protein [K02114]
- atpG (U729_1628): ATP synthase F1, gamma subunit [K02115]
- ntpA (U729_1916): V-type sodium ATPase catalytic subunit A [K02117; EC 7.1.2.2, 7.2.2.1]
- ntpB (U729_1917): V-type sodium ATPase subunit B [K02118]
- U729_1914: ATP synthase (C/AC39) subunit [K02119]
- ntpD (U729_1918): V-type sodium ATPase subunit D [K02120]
- U729_1913: ATP synthase (E/31 kDa) subunit [K02121]
- U729_1915: ATP synthase (F/14-kDa) subunit [K02122]
- U729_1911: V-type ATPase [K02123]
- ntpK (U729_1912): V-type sodium ATPase subunit K [K02124]
- c10 (U729_289): fucose mutarotase [K02431; EC 5.1.3.29]
- nagB (U729_1319): glucosamine-6-phosphate deaminase [K02564; EC 3.5.99.6]
- U729_223: pyridine nucleotide-disulfide oxidoreductase family protein [K03885; EC 1.6.5.9]
- U729_772: penicillin binding transpeptidase domain protein [K05364]
- U729_3048: penicillin binding transpeptidase domain protein [K05366; EC 2.4.99.28, 3.4.16.4]
- U729_1709: penicillin binding transpeptidase domain protein [K05515; EC 3.4.16.4]
- U729_1729: D-alanyl-D-alanine carboxypeptidase family protein [K07258; EC 3.4.16.4]
- U729_2015: D-Ala-D-Ala carboxypeptidase 3 family protein [K07258; EC 3.4.16.4]
- U729_2680: D-alanyl-D-alanine carboxypeptidase family protein [K07258; EC 3.4.16.4]
- U729_2685: D-alanyl-D-alanine carboxypeptidase family protein [K07258; EC 3.4.16.4]
- U729_2163: D-alanyl-D-alanine carboxypeptidase family protein [K07260; EC 3.4.17.14]
- U729_2873: stage V sporulation protein D [K08384]
- tdc (U729_1871): tyrosine decarboxylase [K22330; EC 4.1.1.25]

[Modules complete in this genome]
- Lysine biosynthesis, DAP dehydrogenase pathway, aspartate => lysine (M00526)
- Valine/isoleucine biosynthesis, pyruvate => valine / 2-oxobutanoate => isoleucine (M00019)
- Cysteine biosynthesis, serine => cysteine (M00021)
- C10-C20 isoprenoid biosynthesis, bacteria (M00364)
- Histidine biosynthesis, PRPP => histidine (M00026)
- Ornithine biosynthesis, glutamate => ornithine (M00028)
- Adenine ribonucleotide biosynthesis, IMP => ADP,ATP (M00049)
- Guanine ribonucleotide biosynthesis, IMP => GDP,GTP (M00050)
- De novo pyrimidine biosynthesis, glutamine (+ PRPP) => UMP (M00051)
- Pyrimidine ribonucleotide biosynthesis, UMP => UDP/UTP,CDP/CTP (M00052)
- Deoxyribonucleotide biosynthesis, ADP/GDP/CDP/UDP => dATP/dGTP/dCTP/dUTP (M00053)
- C1-unit interconversion, prokaryotes (M00140)
- Glycolysis, core module involving three-carbon compounds (M00002)
- PRPP biosynthesis, ribose-5P => PRPP (M00005)
- Glycolysis (Embden-Meyerhof pathway), glucose => pyruvate (M00001)
- Proline biosynthesis, glutamate => proline (M00015)
- Threonine biosynthesis, aspartate => homoserine => threonine (M00018)
- Coenzyme A biosynthesis, pantothenate => CoA (M00120)
- Cobalamin biosynthesis, cobyrinate a,c-diamide => cobalamin (M00122)
- C5 isoprenoid biosynthesis, non-mevalonate pathway (M00096)
- UDP-Glc biosynthesis, Glc => UDP-Glc (M00549)
- Galactose degradation, Leloir pathway, galactose => alpha-D-glucose-1P (M00632)
- UDP-Gal biosynthesis, Gal => UDP-Gal (M00554)
- Isoleucine biosynthesis, threonine => 2-oxobutanoate => isoleucine (M00570)
- F-type ATPase, prokaryotes and chloroplasts (M00157)
- V/A-type ATPase, prokaryotes (M00159)
- Phosphate acetyltransferase-acetate kinase pathway, acetyl-CoA => acetate (M00579)
- Leucine biosynthesis, 2-oxoisovalerate => 2-oxoisocaproate (M00432)
- Fatty acid biosynthesis, initiation (M00082)
- Fatty acid biosynthesis, elongation (M00083)
- Pyruvate oxidation, pyruvate => acetyl-CoA (M00307)
- Phosphatidylethanolamine (PE) biosynthesis, PA => PS => PE (M00093)
- Arginine biosynthesis, ornithine => arginine (M00844)
- Glycogen degradation, glycogen => glucose-6P (M00855)
- Glycogen biosynthesis, glucose-1P => glycogen/starch (M00854)
- Pyrimidine deoxyribonucleotide biosynthesis, UDP => dTTP (M00938)
- UDP-GlcNAc biosynthesis, prokaryotes, Fru-6P => UDP-GlcNAc (M00909)
- Pyridoxal phosphate biosynthesis, R5P + glyceraldehyde-3P + glutamine => pyridoxal-P (M00916)
- Thiamine salvage pathway, HMP/HET => TMP (M00899)
- Cobalamin biosynthesis, anaerobic, uroporphyrinogen III => sirohydrochlorin => cobyrinate a,c-diamide (M00924)
- UDP-MurNAc biosynthesis, Fru-6P => UDP-MurNAc (M00995)

[Related pathways]
- Glycolysis / Gluconeogenesis; Citrate cycle (TCA cycle); Pentose phosphate pathway; Pentose and glucuronate interconversions; Fructose and mannose metabolism; Galactose metabolism; Ascorbate and aldarate metabolism; Fatty acid biosynthesis; Fatty acid degradation; Mycolic acid biosynthesis; Ubiquinone and other terpenoid-quinone biosynthesis; Oxidative phosphorylation; Arginine biosynthesis; Purine metabolism; Pyrimidine metabolism; Alanine, aspartate and glutamate metabolism; Glycine, serine and threonine metabolism; Monobactam biosynthesis; Cysteine and methionine metabolism; Valine, leucine and isoleucine degradation; Valine, leucine and isoleucine biosynthesis; Lysine biosynthesis; Lysine degradation; Arginine and proline metabolism; Carbapenem biosynthesis; Histidine metabolism; Tyrosine metabolism; Phenylalanine metabolism; Benzoate degradation; Tryptophan metabolism; Phenylalanine, tyrosine and tryptophan biosynthesis; Novobiocin biosynthesis; beta-Alanine metabolism; Taurine and hypotaurine metabolism; Phosphonate and phosphinate metabolism; Selenocompound metabolism; Cyanoamino acid metabolism; D-Amino acid metabolism; Glutathione metabolism; Starch and sucrose metabolism; Other glycan degradation; Amino sugar and nucleotide sugar metabolism; Streptomycin biosynthesis; Biosynthesis of various nucleotide sugars; Exopolysaccharide biosynthesis; Peptidoglycan biosynthesis; Teichoic acid biosynthesis; Glycerolipid metabolism; Inositol phosphate metabolism; Glycerophospholipid metabolism; Sphingolipid metabolism; Pyruvate metabolism; Chloroalkane and chloroalkene degradation; Aminobenzoate degradation; Glyoxylate and dicarboxylate metabolism; Propanoate metabolism; Butanoate metabolism; C5-Branched dibasic acid metabolism; One carbon pool by folate; Methane metabolism; Carbon fixation by Calvin cycle; Other carbon fixation pathways; Thiamine metabolism; Riboflavin metabolism; Vitamin B6 metabolism; Nicotinate and nicotinamide metabolism; Pantothenate and CoA biosynthesis; Biotin metabolism; Lipoic acid metabolism; Folate biosynthesis; Porphyrin metabolism; Terpenoid backbone biosynthesis; Nitrogen metabolism; Sulfur metabolism
